Vitamin B6 metabolism in Geobacter uraniireducens (strain Rf4)
Subsystem of Path2Models BMID000000140962, a genome-scale metabolic model of Geobacter uraniireducens (strain Rf4). It holds 19 reactions and 14 genes.
The model assigns no subsystems; reactions are grouped by the KEGG pathway of their KEGG reaction, so a group may be only a fragment of its pathway. Arrows are two-way because the pipeline did not curate directions.

- H(+) + 2 H2O + pyridoxine 5'-phosphate(2-) + phosphate ⇌ 3-ammonio-2-oxopropyl phosphate(1-) + 1-deoxy-D-xylulose 5-phosphate(2-) in the intracellular. pyridoxine 5'-phosphate synthase (EC 2.6.99.2), encoded by Gura_2729 or MetaCyc_GI6A_2770_MONOMER.
- 2 H(+) + (2S)-2-amino-3-oxo-4-(phosphonatooxy)butanoate ⇌ 3-ammonio-2-oxopropyl phosphate(1-) + CO(2) in the intracellular. R07406 (EC 1.1.1.262), no gene assigned.
- H(+) + 2-(acetamidomethylidene)succinate(2-) + 2 H2O ⇌ CO(2) + NH4(+) + 4-oxobutanoate + acetate in the intracellular. 2-(Acetamidomethylene)succinate amidohydrolase (deaminating, decarboxylating) (EC 3.5.1.29), no gene assigned.
- H(+) + 5-hydroxy-6-methylpyridine-3,4-dicarboxylate ⇌ CO(2) + 5-hydroxy-6-methylpyridine-3-carboxylate in the intracellular. 3-Hydroxy-2-methylpyridine-4,5-dicarboxylate 4-carboxy-lyase (EC 4.1.1.51), no gene assigned.
- 5-hydroxy-6-methylpyridine-3-carboxylate + dioxygen + NADPH ⇌ 2-(acetamidomethylidene)succinate(2-) + NADP(+) in the intracellular. 3-hydroxy-2-methylpyridine-5-carboxylate,NADPH:oxygen oxidoreductase (decyclizing) (EC 1.14.12.4), no gene assigned.
- H2O + pyridoxamine 5'-phosphate(1-) + dioxygen ⇌ NH4(+) + pyridoxal 5'-phosphate + hydrogen peroxide in the intracellular. Pyridoxamine-5'-phosphate:oxygen oxidoreductase (deaminating) (EC 1.4.3.5), encoded by MetaCyc_GI6A_277_MONOMER or MetaCyc_GI6A_616_MONOMER or MetaCyc_GI6A_1575_MONOMER or MetaCyc_GI6A_1979_MONOMER or MetaCyc_GI6A_3564_MONOMER or MetaCyc_GI6A_3567_MONOMER.
- dioxygen + pyridoxine 5'-phosphate(2-) ⇌ pyridoxal 5'-phosphate + hydrogen peroxide in the intracellular. Pyridoxine 5-phosphate:oxygen oxidoreductase (EC 1.4.3.5), no gene assigned.
- H(+) + pyridoxal 5'-phosphate + ADP ⇌ ATP + pyridoxal in the intracellular. ATP:pyridoxal 5'-phosphotransferase (EC 2.7.1.35), no gene assigned.
- dioxygen + pyridoxine ⇌ hydrogen peroxide + pyridoxal in the intracellular. Pyridoxine:oxygen oxidoreductase (deaminating) (EC 1.1.3.12, 1.4.3.5), no gene assigned.
- pyruvate + pyridoxaminium(1+) ⇌ pyridoxal + L-alanine zwitterion in the intracellular. Pyridoxamine:pyruvate aminotransferase (EC 2.6.1.30), encoded by MetaCyc_GI6A_875_MONOMER.
- H(+) + NADH(2-) + 4-pyridoxolactone ⇌ pyridoxal + NAD(+) in the intracellular. Pyridoxal:NAD+ 4-oxidoreductase (EC 1.1.1.107), encoded by MetaCyc_GI6A_1898_MONOMER.
- 2 H(+) + NADH(2-) + (2S)-2-amino-3-oxo-4-(phosphonatooxy)butanoate ⇌ 4-(phosphonooxy)-L-threonine + NAD(+) in the intracellular. NAD-dependent threonine 4-phosphate dehydrogenase (EC 1.1.1.262), encoded by Gura_4268 or MetaCyc_GI6A_4323_MONOMER.
- H(+) + NADH(2-) + (R)-3-hydroxy-2-oxo-4-(phosphonatoooxy)butanoate ⇌ 4-O-phosphonato-D-erythronate(3-) + NAD(+) in the intracellular. 4-phospho-D-erythronate:NAD+ 2-oxidoreductase (EC 1.1.1.290), no gene assigned.
- H2O + D-erythrose 4-phosphate(2-) + NAD(+) ⇌ 2 H(+) + NADH(2-) + 4-O-phosphonato-D-erythronate(3-) in the intracellular. D-erythrose 4-phosphate:NAD+ oxidoreductase (EC 1.2.1.72), encoded by MetaCyc_GI6A_2088_MONOMER.
- H2O + 4-(phosphonooxy)-L-threonine ⇌ 4-hydroxy-L-threonine + phosphate in the intracellular. O-Phospho-4-hydroxy-L-threonine phospho-lyase (adding water) (EC 4.2.3.1), encoded by Gura_1892.
- 2-oxoglutarate + 4-(phosphonooxy)-L-threonine ⇌ (R)-3-hydroxy-2-oxo-4-(phosphonatoooxy)butanoate + L-glutamate in the intracellular. O-Phospho-4-hydroxy-L-threonine:2-oxoglutarate aminotransferase (EC 2.6.1.52), encoded by MetaCyc_GI6A_875_MONOMER.
- H(+) + 4-pyridoxate ⇌ 4-pyridoxolactone + H2O in the intracellular. 4-Pyridoxolactone lactonohydrolase (EC 3.1.1.27), no gene assigned.
- H(+) + pyridoxamine 5'-phosphate(1-) + ADP ⇌ ATP + pyridoxaminium(1+) in the intracellular. ATP:pyridoxal 5'-phosphotransferase (EC 2.7.1.35), no gene assigned.
- H(+) + pyridoxine 5'-phosphate(2-) + ADP ⇌ ATP + pyridoxine in the intracellular. ATP:pyridoxine 5'-phosphotransferase (EC 2.7.1.-, 2.7.1.35), no gene assigned.

Genes: Gura_1892, Gura_4268, MetaCyc_GI6A_4323_MONOMER, Gura_2729, MetaCyc_GI6A_2770_MONOMER, MetaCyc_GI6A_277_MONOMER, MetaCyc_GI6A_616_MONOMER, MetaCyc_GI6A_1575_MONOMER, MetaCyc_GI6A_1979_MONOMER, MetaCyc_GI6A_3564_MONOMER, MetaCyc_GI6A_3567_MONOMER, MetaCyc_GI6A_875_MONOMER, MetaCyc_GI6A_2088_MONOMER, MetaCyc_GI6A_1898_MONOMER